SRR9274648.asm1 (Gibbons-Lab/2021_microbiome_course_data): Pentose and glucuronate interconversions
Organism: an organism or community that the file does not name
5 reactions and 3 genes.
The model file names no subsystems; reactions are grouped by the subsystem or pathway that their identifiers have in BiGG, VMH, KEGG or MetaCyc, so a group may be only a fragment of its pathway.

- D-Arabitol [extracellular space] + H+ [extracellular space] => D-Arabitol [cytosol] + H+ [cytosol]. D-arabinitol transport in via proton symporter, encoded by k141_14_259.
- D-Arabitol + Nicotinamide adenine dinucleotide <=> H+ + Nicotinamide adenine dinucleotide - reduced + D-Xylulose in the cytosol. D-arabitol dehydrogenase (EC 1.1.1.11), no gene assigned.
- L-Arabinose + H+ + Nicotinamide adenine dinucleotide phosphate - reduced => L Arabinitol + Nicotinamide adenine dinucleotide phosphate in the cytosol. Arabinose reductase (EC 1.1.1.2, 1.1.1.21), encoded by k141_25_199 or k141_32_17.
- H+ [extracellular space] + Ribitol [extracellular space] => H+ [cytosol] + Ribitol [cytosol]. Ribitol transport in via proton symporter, encoded by k141_14_259.
- Nicotinamide adenine dinucleotide + Ribitol <=> H+ + Nicotinamide adenine dinucleotide - reduced + D-Ribulose in the cytosol. Ribitol dehydrogenase (EC 1.1.1.56), no gene assigned.